# Nicotinate and nicotinamide metabolism - Lacinutrix sp. WUR7
KEGG pathway lacw00760
Organism: Lacinutrix sp. WUR7 (Prokaryotes > Bacteria > Bacteroidota > Lacinutrix)
Genes are placed on KEGG's reference pathway by orthology. The organism may not use every step.
Only part of this genome's gene assignments is listed here.
Class: Metabolism > Metabolism of cofactors and vitamins

Reactions
Quinolinate => Nicotinate D-ribonucleotide. Nicotinate D-ribonucleotide + Diphosphate + CO2 <=> Quinolinate + 5-Phospho-alpha-D-ribose 1-diphosphate (R03348, EC 2.4.2.19). Catalysed by nicotinate-nucleotide pyrophosphorylase (carboxylating): nadC (FG167_12185).
Deamino-NAD+ => NAD+. ATP + Deamino-NAD+ + Ammonia <=> AMP + Diphosphate + NAD+ (R00189, EC 6.3.1.5). Catalysed by NAD+ synthase: nadE (FG167_08535).
Nicotinate D-ribonucleotide => Nicotinate D-ribonucleoside. Nicotinate D-ribonucleotide + H2O <=> Nicotinate D-ribonucleoside + Orthophosphate (R03346, EC 3.1.3.5). Catalysed by 5'/3'-nucleotidase: surE (FG167_02865).
Nicotinate D-ribonucleoside <=> Nicotinate. Nicotinate D-ribonucleoside + Orthophosphate <=> Nicotinate + alpha-D-Ribose 1-phosphate + H+ (R02295, EC 2.4.2.1). Catalysed by purine-nucleoside phosphorylase: deoD (FG167_17065).
Nicotinamide => Nicotinate. Nicotinamide + H2O <=> Nicotinate + Ammonia (R01268, EC 3.5.1.19). Catalysed by nicotinamidase/pyrazinamidase: pncA (FG167_15710).
Nicotinamide D-ribonucleotide => Nicotinamide-beta-riboside. Nicotinamide D-ribonucleotide + H2O <=> Nicotinamide-beta-riboside + Orthophosphate (R02323, EC 3.1.3.5). Catalysed by 5'/3'-nucleotidase: surE.
Nicotinamide-beta-riboside <=> Nicotinamide. Nicotinamide-beta-riboside + Orthophosphate <=> Nicotinamide + alpha-D-Ribose 1-phosphate (R02294, EC 2.4.2.1). Catalysed by purine-nucleoside phosphorylase: deoD.
